gapfilled_cpd00034_c0 (C-CoMP-STC/GEM-mit1002): Glutathione metabolism
Organism: an organism or community that the file does not name
6 reactions and 17 genes.
The model file names no subsystems; reactions are grouped by the subsystem or pathway that their identifiers have in BiGG, VMH, KEGG or MetaCyc, so a group may be only a fragment of its pathway.

reaction | equation | compartment | EC | gene rule | PMID
gamma-L-Glutamyl-L-cysteine:glycine ligase (ADP-forming) | ATP + Glycine + gamma-Glutamylcysteine -> ADP + Phosphate + GSH + H+ | cytosol | 6.3.2.3 | 2952 or 136 | -
Glutathione:hydrogen-peroxide oxidoreductase | H2O2 + 2 GSH -> 2 H2O + Oxidized glutathione | cytosol | 1.11.1.9 | 2177 or 1896 | -
glutathione:NADP+ oxidoreductase | NADP + 2 GSH <-> NADPH + H+ + Oxidized glutathione | cytosol | 1.6.4.2, 1.8.1.7 | 3519 | -
glutathione gamma-glutamylaminopeptidase | H2O + GSH <-> L-Glutamate + Cys-Gly | cytosol | 2.3.2.2, 3.4.19.13 | 521 or 1529 or 2173 or 402 | -
L-Glutamate:L-cysteine gamma-ligase (ADP-forming) | ATP + L-Glutamate + L-Cysteine -> ADP + Phosphate + H+ + gamma-Glutamylcysteine | cytosol | 6.3.2.2 | 1187 | -
L-cysteinylglycine dipeptidase | H2O + Cys-Gly <-> Glycine + L-Cysteine | cytosol | 3.4.11.1, 3.4.11.2, 3.4.11.23 | 1614 or 1614 or 3567 or 2371 or 1948 or 977 or 3092 or 3178 | -